One subsystem of AGORA2 Escherichia coli N1, a genome-scale metabolic model of Escherichia coli N1, version 2.01: 578 reactions and 114 genes.

1. Demand for ATP, Cytosolic
   ATP + H2O → ADP + H+ + phosphate  (cytosol)

2. DNA replication
   → DNA replication  (cytosol)
   Genes: ECN1_RS04335 and (ECN1_RS07370 or WP_000783701.1 or WP_000918827.1) and ECN1_RS07575 and (ECN1_RS04345 or WP_000072067.1) and unknown gene and ECN1_RS10500 and ECN1_RS21115 and (ECN1_RS0122365 or ECN1_RS22200 or ECN1_RS02630 or ECN1_RS0122380 or ECN1_RS28205 or ECN1_RS25390 or WP_000290796.1) and ECN1_RS03245 and ECN1_RS19290 and unknown genes and ECN1_RS03845 and (WP_000059104.1 or ECN1_RS04330) and ECN1_RS17095 and unknown gene and (ECN1_RS11330 or WP_001281251.1) and unknown gene and ECN1_RS16170 and ECN1_RS07525 and ECN1_RS19960 and unknown genes

3. Protein biosynthesis
   → Protein biosynthesis  (cytosol)
   Genes: unknown gene and ECN1_RS06345 and ECN1_RS06305 and ECN1_RS21190 and ECN1_RS06335 and ECN1_RS06120 and ECN1_RS06310 and ECN1_RS06265 and ECN1_RS02310 and ECN1_RS14405 and ECN1_RS06340 and ECN1_RS0124210 and ECN1_RS06300 and ECN1_RS05020 and ECN1_RS01905 and ECN1_RS06245 and ECN1_RS06235 and ECN1_RS14400 and ECN1_RS13675 and ECN1_RS06115 and unknown gene and ECN1_RS12210 and ECN1_RS19715 and ECN1_RS19280 and ECN1_RS14415 and ECN1_RS03240 and ECN1_RS04325 and unknown gene and ECN1_RS0122470 and ECN1_RS05015 and ECN1_RS09190 and ECN1_RS09560 and ECN1_RS01895 and ECN1_RS02995 and ECN1_RS14805 and ECN1_RS06615 and unknown gene and ECN1_RS06355 and ECN1_RS01630 and ECN1_RS10010 and ECN1_RS03005 and (ECN1_RS06385 or WP_000004473.1) and ECN1_RS11910 and ECN1_RS04670 and ECN1_RS13625 and ECN1_RS12025 and ECN1_RS06225 and ECN1_RS17145 and ECN1_RS21095 and ECN1_RS06915 and ECN1_RS06270 and ECN1_RS01900 and ECN1_RS06290 and ECN1_RS06320 and ECN1_RS06315 and ECN1_RS09545 and ECN1_RS03000 and ECN1_RS05910 and ECN1_RS06295 and ECN1_RS21900 and ECN1_RS14420 and ECN1_RS06260 and ECN1_RS14410 and ECN1_RS06230 and ECN1_RS06330 and ECN1_RS04675 and ECN1_RS06810 and ECN1_RS06250 and ECN1_RS06240 and ECN1_RS07375 and ECN1_RS06620 and ECN1_RS06815 and ECN1_RS10545 and ECN1_RS06275 and ECN1_RS06280 and ECN1_RS06285 and ECN1_RS06255

4. RNA transcription
   → RNA transcription  (cytosol)
   Genes: (WP_001031057.1 or ECN1_RS06895) and (ECN1_RS04320 or WP_000239730.1) and ECN1_RS09555 and ECN1_RS10870 and ECN1_RS06350 and ECN1_RS07420 and (WP_000437375.1 or ECN1_RS07365) and ECN1_RS02990 and ECN1_RS09730 and unknown genes and ECN1_RS02985

Boundary reactions, cytosol, leaves the system: 4-Hydroxy-benzyl alcohol; 5-deoxyribose; 5-Methylthio-D-ribose; S-Adenosyl-4-methylthio-2-oxobutanoate; glycolaldehyde; Hydroquinone; Sodium; Biotin; 5-Deoxyadenosine; glycine betaine; KDO(2)-lipid IV(A) with laurate; [ThiS protein].

Boundary reactions, cytosol, both ways: 4,5-dihydroxy-2,3-pentanedione; Produced biomass; 5,6-Dimethylbenzimidazole; Sulfur; Thiocarboxy-[ThiS protein].

Boundary reactions, extracellular space, both ways: 1,5-Diaminopentane; 1-hydroxy S-ibuprofen; 1-hydroxy S-ibuprofen-glucuronide; 1-OH-midazolam-glucuronide; 1-OH-midazolam; 2-Demethylmenaquinone 8; 2-hydroxy-atorvastatin-acid / ortho-hydroxy-atorvastatin acid; 2-hydroxy-atorvastatin-acyl-glucuronide; 2-hydroxy-atorvastatin-lactone / ortho-hydroxy-atorvastatin lactone; 2-hydroxy-atorvastatin-lactone-glucuronide; 2-hydroxy-S-ibuprofen; 2-hydroxy S-ibuprofen-glucuronide; 2-Oxobutanoate; 2-Hydroxycarbamazepine; 2-Hydroxy Carbamazepine Glucuronide; 2-Hydroxymetronidazole; 2-Hydroxymetronidazole Glucuronide; L-dopa; 3-hydroxy S-ibuprofen; 3-hydroxy S-ibuprofen-glucuronide; 3-methoxy-acetaminophen; 3-Hydroxycarbamazepine; 3-Hydroxy Carbamazepine Glucuronide; 3-Hydroxydesloratadine; 3-Hydroxydesloratadine Glucuronide; 3-Hydroxy N-Desethylamiodarone (3-Hydroxy_MDEA) (M8); 3-Hydroxy N-Desethylamiodarone Glucuronide (3-Hydroxy_MDEA_Glc) (M15); 3-Hydroxymorphinan; 3-Hydroxymorphinan O-Glucuronide; 4-Aminobutanoate; 4-Aminobenzoate; 4-Dehydroxytempol; 4-Dehydroxytempol 1-O-Glucuronide; 4-OH-midazolam-glucuronide; 4-Hydroxydiclofenac; 4-Hydroxydiclofenac Glucuronide; 4-Hydroxybenzyl Ketoprofen; 4-Hydroxybenzyl Ketoprofen Glucuronide; 4-Hydroxy Levamisole (M1); 4-Hydroxy Levamisole Glucuronide; 4-Hydroxymethamphetamine; 4-Hydroxymethamphetamine Glucuronide; 4-Hydroxypropanolol; 4-Hydroxypropranolol Glucuronide; 4-Hydroxytriazolam; 4-Hydroxy Triazolam Glucuronide; 4-Hydroxyvoriconazole; 4-Hydroxyvoriconazole Glucuronide; 4-OH-midazolam; 5-Aminosalicylic Acid (Mesalamine); 5-Fluorouracil; 5-Methyltetrahydrofolate; 5-Hydroxy-Sulfapyridine; 5-Hydroxy-Sulfapyridine-O-Glucuronide; 5-hydroxy-fluvastatin; 5-hydroxy-fluvastatin-glucuronide; 6-beta-OH-gliclazide; 6-beta-OH-gliclazide-glucuronide; 6-hydroxy-fluvastatin; 6-hydroxy-fluvastatin-glucuronide; 7-Aminoclonazepam; 7-beta-OH-gliclazide; 7-beta-OH-gliclazide-glucuronide; 7-Dehydrochenodeoxycholate; 3alpha,12alpha-Dihydroxy-7-oxo-5beta-cholanate; 7-hydroxy-Efavirenz; 7-hydroxy-Efavirenz Glucuronide; 8,14-Dihydroxyefavirenz; 8,14-Dihydroxyefavirenz Glucuronide; 8-hydroxy-Efavirenz; 8-hydroxy-Efavirenz Glucuronide; chenodeoxycholate; L-cysteate(1-); N-Hydroxylated Phenacetin; N-Hydroxylated Phenacetin Glucuronide; R-6-Hydroxywarfarin; R-6-Hydroxywarfarin Glucuronate; R-7-Hydroxywarfarin; R-7-Hydroxy Warfarin Glucuronate; R-8-Hydroxywarfarin; R-8-Hydroxywarfarin Glucuronate; S-4-Hydroxywarfarin; S-4-Hydroxywarfarin Glucuronate; S-6-Hydroxywarfarin; S-6-Hydroxywarfarin Glucuronate; Acetate; N-Acetyl-5-Aminosalicylic Acid; Acetyl 4-Aminobenzoylglycine; Acetyl 4-Aminobenzoylglycine Glucuronide; Acetaldehyde; N-acetyl-D-glucosamine; N-Acetylisoniazid; acetaminophen/ paracetamol; Acetaminophen Glucuronide; Acetaminophen glucuronide; Adenosine; Adenosylcobalamin; 2-Oxoglutarate; D-alanine; L-alanine; L-alanyl-L-aspartate; L-alanyl-L-glutamine; L-alanyl-L-glutamate; L-alanylglycine; L-alanyl-L-histidine; L-alanyl-L-leucine; L-alanyl-L-threonine; Allantoin; 4-Hydroxyalprazolam; 4-Hydroxyalprazolam Glucuronide; Alpha-Hydroxyalprazolam; Alpha-Hydroxyalprazolam Glucuronide; Desmethylalfentanil (AM14); Desmethylalfentanil Glucuronide (AM14 Glucuronide); AM1c (cyclosporine); AM1c-glucuronide (cyclosporine); N-(4-Hydroxyphenyl)Propanamide (AM5); N-(4-Hydroxyphenyl)Propanamide Glucuronide (AM5 Glucuronide); Desmethylnoralfentanil (AM6); Desmethylnoralfentanil Glucuronide (AM6 Glucuronide); Amiodarone; Carboxylamiodarone (M12); Carboxylamiodarone Glucuronide (M19); Amiodarone Glucuronide (M16); 4-Aminobenzoylglycine; 4-Aminobenzoylglycine Glucuronide; Oxidation Product Of M3 M6; Amantadine M6 Glucuronide; 7-Amino Nitrozepam; L-arabinose; Arbutin; L-arginine; L-asparagine; arsenite; arsenate; L-aspartate; atorvastatin-acid; atorvastatin-acyl-glucuronide / G2; atorvastatin-ether-glucuronide -G1; atorvastatin-lactone; atorvastatin-lactone-ether-glucuronide / G3; (Bis-(P-Hydroxyphenyl)-Pyridyl-2-Methane; Bis-(P-Hydroxy-Phenyl)-Pyridyl-2-Methane Glucuronide; BILR 355; BILR M10; BILR M12; BILR M14; BILR M15; BILR M16; BILR M7.

Boundary reactions, extracellular space, both ways: Bosentan; Bosentan Glucuronide; Biotin; butanesulfonate; benzoate; Benzoic Acid Glucuronide; Benzamide; calcium(2+); S-carboxy ibuprofen; S-carboxy ibuprofen glucuronide; Cob(I)alamin; Cob(II)alamin; Carbamazepine; Carbamazepine Glucuronide; Cadmium; CD6168; CD6168 Glucuronide; cellobiose; L-cysteinylglycine; Chloramphenicol; Chloramphenicol 3-Glucuronide; Choline; Cholate; Citrate; Chloride; Celecoxib; Carboxycelecoxib; Carboxycelecoxib Glucuronide; Celecoxib Glucuronide; Clopidogrel Carboxylic Acid; Clopidogrel Acyl-Beta-D-Glucuronide; Carbon dioxide; Co2+; L-Carnitine; cerivastatin-M1; cerivastatin-M23; cytosine; crotonobetaine; Cu2+; cerivastatin-M1-glucuronide; cerivastatin-M23-glucuronide; Cyanate; Cytidine; Clonazepam; Deaminated Amiodarone (M5); Deaminated Amiodarone Glucuronide (M14); 2-deoxyadenosine; Diclofenac; Diclofenac Acyl Glucuronide; deoxycholic acid; Deoxycytidine; Di-N-Desethylamiodarone (DDEA); Di-N-Desethylamiodarone Glucuronide Conjugate (DDEA_Glc); Desmethylastemizole; Desmethylastemozole Glucuronide; Gemcitabine; 2,2-Difluorodeoxyuridine; glycochenodeoxycholate; Deoxyguanosine; 5,6-Dihydro-5-fluorouracil; 2,3-dihydroxicinnamic acid; 3-(2,3-Dihydroxyphenyl)propanoate; Digoxin; Digoxin 16-Glucuronide; Deoxyinosine; Deleobuvir; Deleobuvir Glucuronide; Dimethylamine; Dimethyl sulfide; Dimethyl sulfoxide; 5-O-Desmethyl Donepezil; 6-O-Desmethyldonepezil; Donepezil Metabolite M11; Donepezil Metabolite M12; Donepezil Metabolite M13; Donepezil Metabolite M14; Donepezil Metabolite M9; Etravarine Dihydroxylated (M4, M5, M6); Etravarine Dihydroxylated Glucuronide; Dihydroxyvoriconazole; Dihydroxyvoriconazole Glucuronide; Dopamine; 2-deoxy-D-ribose; Deoxyuridine; Dextrorphan; Dextrorphan O-Glucuronide; Efavirenz; Efavirenz Glucuronide; Eltrombopag; Eltrombopag Glucuronide (M2); Eltrombopag M3 (Glucuronide Conjugate); Eltrombopag M4 (Glucuronide Conjugate); Estradiol c; 17beta-estradiol 3-glucosiduronic acid; Estriol c; 16-Glucuronide-estriol; Estrone cytosol; estrone 3-glucosiduronic acid; Ethanolamine; ethanesulfonate; Ethanol; Ezetimibe; Ezetimibe Glucuronide; formaldehyde; 5-Fluorocytosine; Fe2+; Fe3+; Ferrichrome; Folate; Formate; D-Fructose; D-Fructuronate; L-Fucose 1-phosphate; Fumarate; fluvastatin; fluvstatin-glucuronide; des-isopropyl-dihydro-fluvastatin-tetranor; des-isopropyl-dihydro-fluvastatin-tetranor-glucuronide; D-Glucose 6-phosphate; D-Galactose; D-Galactarate; D-Galactonate; galactitol; D-Galacturonate; D-Glucosamine; gamma-butyrobetaine; glycocholate; glucuronide-conjugate of 3-methoxy-acetaminophen; D-glucose; D-gluconate; D-glucarate(2-); D-glucuronate; L-glutamine; Galantamine; Galantamine Glucuronide; L-glutamate; Glycine; Glycyl-L-asparagine; Glycyl-L-aspartate; glycine betaine; Glycerol; Glycerol 3-phosphate; glycolate; Gly-Cys; Glycyl-L-glutamine; Glycyl-L-glutamate; Glycylleucine; Glycyl-L-methionine; Glycylphenylalanine; Glycylproline.

Boundary reactions, extracellular space, both ways: Glycyl-L-tyrosine; Gemfibrozil; Gemfibrozil 1-O-Beta-Glucuronide; Gemfibrozil M1 (4-Ring Hydroxylated Metabolite); Gemfibrozil M2 (Benzyl Alcohol Metabolite); Gemfibrozil M3 (Benzoic Acid Metabolite); M3 Glucuronide; M2 Glucuronide; M1 Glucuronide; Guanosine; glucuronide-thiomethyl-acetaminophen conjugate; proton; Hydrogen; Water; Hexadecanoate (n-C16:0); hexanesulfonate; Hg2+; L-histidine; Hesperetin; Hesperetin 3,7-Diglucuronide; Hesperetin 3-O-Glucuronide (Aglycone Of Hesperidin); Hesperetin 3-O-Sulfate; Hesperetin 3-O-Glucuronide 7-Sulfate; Hesperetin 7-O-Glucuronide (Aglycone Of Hesperidin); Hesperetin 7-O-Sulfate; Hesperetin 7-O-Glucuronide 3-Sulfate; Hypoxanthine; ibuprofen-S; ibuprofen acyl glucuronide; L-Idonate; L-isoleucine; Indomethacin; Indomethacin Glucuronide; indole-3-acetate; Indole; Inosine; Indinavir; Indanyl Glucuronide M1; Isethionic acid; Isoniazid; Isosorbide 5-Mononitrate; Isosorbide 5-Mononitrate 2-Beta-D-Glucuronide; potassium; Ketoprofen (2-(3-Benzoylphenyl)Propionic Acid); Ketoprofen Glucuronide; D-lactate; L-lactate; Lactulose; Lactose; L-leucine; Losartan-E3174/ losartan-M6; Losartan; Losartan-N1-glucuronide; Losartan-M4 (glucuronide derivative); Losartan-N2-glucuronide / Losartan-M7; L-lysine; L-malate; Maltose; Maltohexaose; maltotriose; D-Mannose; D-Mannose 6-phosphate; mannotriose (beta-1,4); Midazolam; Midazolam Glucuronide; Midazolam-Glucuronide; methanol; D-Methionine; L-methionine; L-methionyl-L-alanine; L-methionine-R-sulfoxide; L-Methionine Sulfoxide; magnesium; Misonidazole; Misonidazole Glucuronide; Mn2+; D-Mannitol; 3-(n-Morpholino)Propanesulfonic Acid; Menaquinone 7; Menaquinone 8; Morphine; Morphine 3-Glucuronide; Morphine 6-Glucuronide; methanesulfonate; Metronidazole; Metronidazole Beta-D-Glucuronide; Sodium; Nicotinate; Nicotinamide; Nitrosochloramphenicol; Ammonium; NMN; Nitrite; Nitrate; Nisoldipine (M5); Nisoldipine (M5) Glucuronide; Norverapamil; Norverapamil Glucuronide; Nitrazepam, Benzalin, Neozepam; O2; octadecanoate (n-C18:0); O-Desmethylepigalantamine; O-Desmethylepigalantamine Glucuronide; O-Desmethylgalantamine; O-Desmethylgalantamine Glucuronide; Etravarine Monohydroxylated (M1, M2, M3); Etravarine Monohydroxylated Glucuronide (M7); P-Hydroxyphenobarbital; Phenobarbital O-Glucuronide; Ornithine; oxalate(2-); phenylacetate; Lead; p-Cresol; L-phenylalanine; Protoheme; p-hydroxyphenylpropionic acid; 3-(3-Hydroxyphenyl)Propionate Glucuronide; Phenacetin Glucuronide; hydrogenphosphate; Pimelate; (R)-Pantothenate; Propionate; Diphosphate; Phenylpropanoate; L-proline; Probenecid; Probenecid Acyl Beta-D-Glucuronide; Prontosil; Prontosil Glucuronide; Propranolol; Propranolol Glucuronide; Paroxetine Mi; Paroxetine Mii; Paroxetine Mii Glucuronide; Paroxetine Mi Glucuronide; Putrescine; pitavastatin; pitavastatin-glucuronide; pravastatin; pravastatin glucuronide; Pyridoxamine; Pyridoxal; Pyridoxine; R406; Lactam N-Glucuronide Of R406; R529; Glucuronide R529; R788 (Fostamatinib); Regorafenib.

Boundary reactions, extracellular space, both ways: regorafenib-N-ß-glucuronide; Repaglinide; Repaglinide Acyl-Beta-D-Glucuronide; D-ribose; Riboflavin; L-Rhamnose; SKF 104557 (N-Despropyl Ropinirole); SKF 104557 Carbamyl Glucuronide; SKF 96990; SKF 96990 Glucuronide; Hydroxy Ropinirole; SKF 89124 Glucuronide; rosuvastatin; rosuvastatin-glucuronide; Salicin; Sb-611855 (Intermediate Of M3); Sb_Y (Intermediate Of M4); D-glucitol; SCH 488128; SCH 57871; SCH 57871 Glucuronide; selenate; selenite; D-serine; L-serine; Nw 1689 (N-Dealkylated Safinamide); Nw 1689 Acyl Glucuronide; Sulfathiazole; Sulfathiazole Glucuronide; Siroheme; simvastatin-acyl-glucuronide; 2-Sulfamoylacetylphenol; 2-Sulfamoylacetylphenol Glucuronide; simvastatin dihydroxy acid form; SN-38; SN38 glucuronide; sulfate; Spermidine; Sulfinpyrazone; Sulfinpyrazone Glucuronide; Sulfinpyrazone Sulfone; Sulfinpyrazone Sulfone Glucuronide; Sitagliptin; Sitagliptin M3 (Ether Glucuronide Conjugate Of A Hydroxylated Derivative); Sitagliptin M4 (N-Carbomyl Glucuronide Conjugate); Stachyose; Succinate; Sucrose; sulfoacetate; D-Tagaturonate; N-(2-Methyl-3-Chlorophenyl)-Anthranilic Acid; Taurine; taurocholate; taurochenodeoxycholate; Taurodeoxycholic acid; Troglitazone; Troglitazone Glucuronide; 5,6,7,8-Tetrahydrofolate; Thiamin; L-threonine; thiomethyl-sulphoxide-conjugate-acetaminophen; Thymidine; Tolfenamic Acid; Tolfenamic Acid 1A; Tolfenamic Acid 1B; Tolfenamic Acid 1X; Tolfenamic Acid 2; Tolfenamic Acid 2A; Tolfenamic Acid 3; Tolfenamic Acid 4; N-(2-Hydroxymethyl-3-Chlorophenyl)-Anthranilic Acid; N-(2-Hydroxymethyl-3-Chloro-4-Hydroxyphenyl)-Anthranilic Acid; N-(2-Formyl-3-Chlorophenyl) Anthranilic Acid; N-(2-Methyl-3- Chloro-4-Hydroxyphenyl)-Anthranilic Acid; Tolfenamic Acid M4A; N-(2-Methyl-3-Chloro-5-Hydroxyphenyl)-Anthranilic Acid; Tolfenamic Acid M5A; Tolfenamic Acid M5B; N-(2-Carboxy-3-Chlorophenyl)-Anthranilic Acid; N-(2-Methyl-3-Chloro-4-Metoxyphenyl)-Anthranilic Acid; Telmisartan; Telmisartan Glucuronide; trimethylamine; thiomethyl-conjugate-acetaminophen; Trimethylamine N-oxide; Tolcapone; Tolcapone N-Acetyl Amino Metabolite; Tolcapone N-Acetyl Amino Glucuronide; Tolcapone Amine Derivative; Tolcapone Amine Glucuronide; Tolcapone 3-Beta-D-Glucuronide; Tempol 1-O-Glucuronide And 4-O-Glucoside; Tempol 4-O-Glucoside; Tempol 4-O-Glucuronide; Tempol Hydroxylamine; Trehalose; L-tryptophan; thiomethyl-sulphoxide-acetaminophen-glucuronide; thiosulfate(2-); tetradecanoate (n-C14:0); L-tyrosine; uracil; Uridine; L-valine; Xanthine; aldehydo-D-xylose; Zinc.

Subsystem: Exchange/demand reaction